1089544.3 (emmamglass/ProbioticsAndWomensHealth): Taurine and hypotaurine metabolism
Organism: Amycolatopsis benzoatilytica AK 16/65
7 reactions and 9 genes.
The model file names no subsystems; reactions are grouped by the subsystem or pathway that their identifiers have in BiGG, VMH, KEGG or MetaCyc, so a group may be only a fragment of its pathway.
Identifiers like amyc:CU254_36915 are KEGG genes, often of other species, which seem to stand in for this genome's matching genes.

reaction | equation | compartment | EC | gene rule | PMID
rxn01784_c: 3-Sulfino-L-alanine carboxy-lyase | H+ + 3-Sulfinoalanine → Hypotaurine + CO2 | cytosol | 4.1.1.15, 4.1.1.29 | amyc:CU254_36915 | -
rxn01231_c: 3-Sulfo-L-Alanine Carboxy-Lyase (Taurine-Forming) | L-Cysteate + H+ → Taurine + CO2 | cytosol | 4.1.1.-, 4.1.1.15, 4.1.1.29 | amyc:CU254_36915 | -
rxn06025_c: (5-L-Glutamyl)-Peptide:Taurine 5-Glutamyltransferase | (5-L-Glutamyl)-peptide + Taurine ⇌ 5-Glutamyl-taurine + Peptide | cytosol | 2.3.2.2 | amyc:CU254_20580 or amd:AMED_0106 or amyc:CU254_15125 | -
rxn03630_c: Taurine, 2-oxoglutarate:O2 oxidoreductase (sulfite-forming) | O2 + 2-Oxoglutarate + Taurine → Aminoacetaldehyde + CO2 + Succinate + Sulfite | cytosol | 1.14.11.17 | amd:AMED_3961 or amyc:CU254_37325 | -
rxn32073_c: Acetyl-Phosphate:Sulfite S-Acetyltransferase (Acyl-Phosphate | Sulfoacetaldehyde + Phosphate → Sulfite + Acetylphosphate | cytosol | 2.3.3.15 | amyc:CU254_17580 | -
rxn34299_c: Acetate Kinase (Ec:2.7.2.1) | ATP + Acetate ⇌ ADP + Acetylphosphate | cytosol | 2.7.2.1, 2.7.2.15 | amd:AMED_5469 | -
rxn34298_c: Acetyl-Coa:Phosphate Acetyltransferase | Phosphate + Acetyl-CoA ⇌ CoA + Acetylphosphate | cytosol | 2.3.1.8 | amyc:CU254_17625 | -

Genes: amyc:CU254_36915, amyc:CU254_17580, amd:AMED_5469, amyc:CU254_20580, amd:AMED_0106, amyc:CU254_15125, amd:AMED_3961, amyc:CU254_37325, amyc:CU254_17625